One subsystem of EMBL GEMs Wolbachia endosymbiont of Drosophila melanogaster wMel, a genome-scale metabolic model of Wolbachia endosymbiont of Drosophila melanogaster wMel: 3 reactions and 3 genes.
The model file names no subsystems; reactions are grouped by the subsystem or pathway that their identifiers have in BiGG, VMH, KEGG or MetaCyc, so a group may be only a fragment of its pathway.

- AMP + Inorganic triphosphate <=> ADP + Diphosphate in the cytosol. Adenylate kinase (Inorganic triphosphate) (EC 2.7.4.3), encoded by QL052_RS03240 [WP_010962746_1].
- ATP + Ammonium + UTP => ADP + CTP + 2 H+ + Phosphate in the cytosol. CTP synthase  NH3 (EC 6.3.4.2), encoded by QL052_RS01980 [WP_010962616_1].
- H+ + H2O + 5-Methylcytosine <=> Ammonium + Thymine in the cytosol. 5-Methylcytosine aminohydrolase (EC 3.5.4.1), encoded by WP_010962617.1.

Genes: QL052_RS03240, QL052_RS01980, WP_010962617.1

Subsystem: Nucleotide Metabolism